# Glyoxylate and dicarboxylate metabolism - Staphylococcus aureus subsp. aureus MRSA252 (MRSA)
KEGG pathway sar00630
Organism: Staphylococcus aureus subsp. aureus MRSA252 (MRSA) (Prokaryotes > Bacteria > Bacilli > Staphylococcus)
The steps and any description are KEGG's general ones. This genome's genes are matched to them by orthology.
Class: Metabolism > Carbohydrate metabolism

## Reactions
  Acetyl-CoA => Acetoacetyl-CoA. 2 Acetyl-CoA <=> CoA + Acetoacetyl-CoA (R00238, EC 2.3.1.9). Catalysed by acetyl-CoA C-acetyltransferase: thl (SAR0351), SAR0581.
  2-Phosphoglycolate => Glycolate. 2-Phosphoglycolate + H2O <=> Glycolate + Orthophosphate (R01334, EC 3.1.3.18). Catalysed by phosphoglycolate phosphatase: SAR0560, SAR0576.
  Hydrogen peroxide => Oxygen. 2 Hydrogen peroxide <=> Oxygen + 2 H2O (R00009, EC 1.11.1.6). Catalysed by catalase: SAR1344.
  Glycine => L-Serine. 5,10-Methylenetetrahydrofolate + Glycine + H2O <=> Tetrahydrofolate + L-Serine (R00945, EC 2.1.2.1). Catalysed by glycine hydroxymethyltransferase: glyA (SAR2201).
  Hydroxypyruvate => D-Glycerate. D-Glycerate + NAD+ <=> Hydroxypyruvate + NADH + H+ (R01388, EC 1.1.1.26). Catalysed by glyoxylate reductase: SAR0892.
  Glycine => Ammonia. Glycine + Tetrahydrofolate + NAD+ <=> 5,10-Methylenetetrahydrofolate + Ammonia + CO2 + NADH + H+ (R01221, EC 1.4.1.27). Catalysed by glycine cleavage system P protein (glycine dehydrogenase) subunit 1: SAR1613; glycine cleavage system P protein (glycine dehydrogenase) subunit 2: SAR1612; dihydrolipoyl dehydrogenase: pdhD (SAR1070), bfmBC (SAR1596); glycine cleavage system T protein (aminomethyltransferase): gcvT (SAR1614); glycine cleavage system H protein: gcvH (SAR0864).
  Acetyl-CoA + Oxaloacetate <=> Citrate. Citrate + CoA <=> Acetyl-CoA + H2O + Oxaloacetate (R00351, EC 2.3.3.1, 2.3.3.5). Catalysed by citrate synthase: citZ (SAR1774).
  Citrate <=> cis-Aconitate. Citrate <=> cis-Aconitate + H2O (R01325, EC 4.2.1.3). Catalysed by aconitate hydratase: citB (SAR1362).
  cis-Aconitate <=> Isocitrate. Isocitrate <=> cis-Aconitate + H2O (R01900, EC 4.2.1.3). Catalysed by aconitate hydratase: citB.
  Formate <=> CO2. Formate + NAD+ <=> H+ + CO2 + NADH (R00519, EC 1.17.1.9). Catalysed by formate dehydrogenase: SAR0178; formate dehydrogenase major subunit: SAR2393.
  Glycolate <=> Glyoxylate. Glycolate + NAD+ <=> Glyoxylate + NADH + H+ (R00717, EC 1.1.1.26). Catalysed by glyoxylate reductase: SAR0892.
  L-Glutamate => L-Glutamine. ATP + L-Glutamate + Ammonia <=> ADP + Orthophosphate + L-Glutamine (R00253, EC 6.3.1.2). Catalysed by glutamine synthetase: glnA (SAR1284).
  D-Glycerate => 2-Phospho-D-glycerate. D-Glycerate + ATP <=> 2-Phospho-D-glycerate + ADP (R08572, EC 2.7.1.165). Catalysed by glycerate 2-kinase: SAR0796, SAR2522.
  Acetate => Acetyl-CoA. ATP + Acetate + CoA <=> AMP + Diphosphate + Acetyl-CoA (R00235, EC 6.2.1.1). Catalysed by acetyl-CoA synthetase: acsA (SAR1811), SAR2687.

## Compounds on the reference map, across all species
Oxygen; CO2; Ammonia; Pyruvate; Acetyl-CoA; L-Glutamate; 2-Oxoglutarate; Hydrogen peroxide; Acetate; Oxaloacetate; Glycine; Succinate; Glyoxylate; L-Aspartate; Formate; L-Glutamine; L-Serine; Succinyl-CoA; Propanoyl-CoA; Glycerone phosphate; Butanoyl-CoA; (S)-Malate; Citrate; Glycolate; Hydroxypyruvate; 3-Phospho-D-glycerate; Oxalate; D-Glycerate; Glycolaldehyde; Isocitrate; Oxalyl-CoA; Acetoacetyl-CoA; cis-Aconitate; meso-Tartaric acid; 2-Phospho-D-glycerate; (S)-Methylmalonyl-CoA; Formyl-CoA; Crotonoyl-CoA; Pentanoyl-CoA; (R,R)-Tartaric acid; Dihydroxyfumarate; 2-Phosphoglycolate; 4-Hydroxy-2-oxoglutarate; 2-Hydroxy-3-oxopropanoate; D-Ribulose 1,5-bisphosphate; (R)-Methylmalonyl-CoA; Ethylene glycol; Mesaconate; 3-Ethylmalate; 3-Oxalomalate; 3-Propylmalate; Formyl phosphate; 2-Hydroxy-3-oxoadipate; 2-Hydroxy-3-oxosuccinate; trans-2,3-Epoxysuccinate; (R)-3-Hydroxybutanoyl-CoA; L-threo-3-Methylaspartate; L-Malyl-CoA; Iminoaspartate; L-erythro-3-Methylmalyl-CoA; 2-Methylfumaryl-CoA; N-Formylderivatives; (2S)-Ethylmalonyl-CoA; (2S)-Methylsuccinyl-CoA; D-erythro-3-Hydroxyaspartate; (2R)-Ethylmalonyl-CoA; D-Ribulose 1-phosphate

## Modules complete in this genome
  Glycine cleavage system (M00621)

## Related pathways
  Glycolysis / Gluconeogenesis; Citrate cycle (TCA cycle); Pentose phosphate pathway; Ascorbate and aldarate metabolism; Fatty acid degradation; Purine metabolism; Alanine, aspartate and glutamate metabolism; Glycine, serine and threonine metabolism; Cysteine and methionine metabolism; Pyruvate metabolism; Carbon fixation by Calvin cycle; Vitamin B6 metabolism; Nitrogen metabolism
